# Pyruvate metabolism - Vibrio cholerae O1 El Tor MS6
KEGG pathway vcs00620
Organism: Vibrio cholerae O1 El Tor MS6 (Prokaryotes > Bacteria > other Gammaproteobacteria > Vibrio)
Derived from the reference map by orthology, which does not show that the pathway is active here.
Class: Metabolism > Carbohydrate metabolism

## Pyruvate oxidation, pyruvate => acetyl-CoA (module M00307, complete in this genome)
Step 1: Pyruvate + Thiamin diphosphate => 2-(alpha-Hydroxyethyl)thiamine diphosphate. Pyruvate + Thiamin diphosphate <=> 2-(alpha-Hydroxyethyl)thiamine diphosphate + CO2 (R00014, EC 1.2.4.1). Catalysed by pyruvate dehydrogenase E1 component: MS6_2144.
Step 2: 2-(alpha-Hydroxyethyl)thiamine diphosphate + Enzyme N6-(lipoyl)lysine <=> [Dihydrolipoyllysine-residue acetyltransferase] S-acetyldihydrolipoyllysine + Thiamin diphosphate (R03270, EC 1.2.4.1). Catalysed by pyruvate dehydrogenase E1 component: MS6_2144.
Step 3: [Dihydrolipoyllysine-residue acetyltransferase] S-acetyldihydrolipoyllysine <=> Acetyl-CoA + Enzyme N6-(dihydrolipoyl)lysine. Acetyl-CoA + Enzyme N6-(dihydrolipoyl)lysine <=> CoA + [Dihydrolipoyllysine-residue acetyltransferase] S-acetyldihydrolipoyllysine (R02569, EC 2.3.1.12). Catalysed by pyruvate dehydrogenase E2 component (dihydrolipoyllysine-residue acetyltransferase): MS6_2143.
Alternative to steps 1-3: Pyruvate => Acetyl-CoA. Pyruvate + CoA + NAD+ <=> Acetyl-CoA + CO2 + NADH + H+ (R00209, EC 1.2.1.104). Catalysed by pyruvate dehydrogenase E1 component: MS6_2144; dihydrolipoyl dehydrogenase: MS6_2142, MS6_2359; pyruvate dehydrogenase E2 component (dihydrolipoyllysine-residue acetyltransferase): MS6_2143. Alternatively: 2 Reduced ferredoxin + Acetyl-CoA + CO2 + 2 H+ <=> 2 Oxidized ferredoxin + Pyruvate + CoA (R01196, EC 1.2.7.1). Catalysed by pyruvate-ferredoxin/flavodoxin oxidoreductase: MS6_A0581. Alternatively: Pyruvate + CoA + Oxidized flavodoxin <=> Acetyl-CoA + CO2 + Reduced flavodoxin (R10866, EC 1.2.8.1). Catalysed by pyruvate-ferredoxin/flavodoxin oxidoreductase: MS6_A0581.
Step 4: Enzyme N6-(dihydrolipoyl)lysine <=> Enzyme N6-(lipoyl)lysine. Enzyme N6-(dihydrolipoyl)lysine + NAD+ <=> Enzyme N6-(lipoyl)lysine + NADH + H+ (R07618, EC 1.8.1.4). Catalysed by dihydrolipoyl dehydrogenase: MS6_2142, MS6_2359.

## Phosphate acetyltransferase-acetate kinase pathway, acetyl-CoA => acetate (module M00579, complete in this genome)
Step 1: Acetyl-CoA <=> Acetyl phosphate. Acetyl-CoA + Orthophosphate <=> CoA + Acetyl phosphate (R00230, EC 2.3.1.8). Catalysed by phosphate acetyltransferase: MS6_0888.
Step 2: Acetyl phosphate <=> Acetate. ATP + Acetate <=> ADP + Acetyl phosphate (R00315, EC 2.7.2.1). Catalysed by acetate kinase: MS6_0889, MS6_A0214.

## CAM (Crassulacean acid metabolism), dark (module M00168, complete in this genome)
Step 1: Phosphoenolpyruvate + CO2 => Oxaloacetate. Orthophosphate + Oxaloacetate <=> H2O + Phosphoenolpyruvate + CO2 (R00345, EC 4.1.1.31). Catalysed by phosphoenolpyruvate carboxylase: MS6_2366.
Step 2: Oxaloacetate <=> (S)-Malate. (S)-Malate + NAD+ <=> Oxaloacetate + NADH + H+ (R00342, EC 1.1.1.37). Catalysed by malate dehydrogenase: MS6_0285.

## Further reactions
(S)-Malate <=> Pyruvate + CO2. (S)-Malate + NADP+ <=> Pyruvate + CO2 + NADPH + H+ (R00216, EC 1.1.1.40). Catalysed by malate dehydrogenase (oxaloacetate-decarboxylating)(NADP+): MS6_2398.
Pyruvate <=> Phosphoenolpyruvate. ATP + Pyruvate + H2O <=> AMP + Phosphoenolpyruvate + Orthophosphate (R00199, EC 2.7.9.2). Catalysed by pyruvate, water dikinase: MS6_A1019.
Phosphoenolpyruvate => Pyruvate. ATP + Pyruvate <=> ADP + Phosphoenolpyruvate (R00200, EC 2.7.1.40). Catalysed by pyruvate kinase: MS6_0337, MS6_1765, MS6_A0754.
Acetyl phosphate => Acetate. Acetyl phosphate + H2O <=> Acetate + Orthophosphate (R00317, EC 3.6.1.7). Catalysed by acylphosphatase: MS6_1131.
Acetyl-CoA + Formate <=> Pyruvate. Acetyl-CoA + Formate <=> CoA + Pyruvate (R00212, EC 2.3.1.54). Catalysed by formate C-acetyltransferase: MS6_1629.
Acetate <=> Acetyl adenylate. ATP + Acetate <=> Diphosphate + Acetyl adenylate (R00316, EC 6.2.1.1). Catalysed by acetyl-CoA synthetase: MS6_0160.
Acetyl adenylate <=> Acetyl-CoA. Acetyl adenylate + CoA <=> AMP + Acetyl-CoA (R00236, EC 6.2.1.1). Catalysed by acetyl-CoA synthetase: MS6_0160.
Acetyl-CoA => Acetoacetyl-CoA. 2 Acetyl-CoA <=> CoA + Acetoacetyl-CoA (R00238, EC 2.3.1.9). Catalysed by acetyl-CoA C-acetyltransferase: MS6_A0737.
Acetyl-CoA => (S)-Malate. (S)-Malate + CoA <=> Acetyl-CoA + H2O + Glyoxylate (R00472, EC 2.3.3.9). Catalysed by malate synthase: MS6_0549.
(S)-Malate <=> Pyruvate. (S)-Malate + NAD+ <=> Pyruvate + CO2 + NADH + H+ (R00214, EC 1.1.1.38). Catalysed by malate dehydrogenase (oxaloacetate-decarboxylating): MS6_0977.
Acetyl-CoA => Malonyl-CoA. ATP + Acetyl-CoA + HCO3- <=> ADP + Orthophosphate + Malonyl-CoA (R00742, EC 6.4.1.2). Catalysed by acetyl-CoA carboxylase, biotin carboxylase subunit: MS6_0157; acetyl-CoA carboxylase carboxyl transferase subunit alpha: MS6_1990; acetyl-CoA carboxylase carboxyl transferase subunit beta: MS6_0794; acetyl-CoA carboxylase biotin carboxyl carrier protein: MS6_0158.
Acetyl-CoA => alpha-Isopropylmalate. alpha-Isopropylmalate + CoA <=> Acetyl-CoA + 3-Methyl-2-oxobutanoic acid + H2O (R01213, EC 2.3.3.13). Catalysed by 2-isopropylmalate synthase: MS6_2219.
(R)-Lactate => Pyruvate. (R)-Lactate + Acceptor <=> Pyruvate + Reduced acceptor (R00297, EC 1.1.99.6). Catalysed by D-lactate dehydrogenase: MS6_A1017.
(R)-Lactate <=> Pyruvate. (R)-Lactate + NAD+ <=> Pyruvate + NADH + H+ (R00704, EC 1.1.1.28). Catalysed by D-lactate dehydrogenase: MS6_A0173.
Oxaloacetate <=> Phosphoenolpyruvate. ATP + Oxaloacetate <=> ADP + Phosphoenolpyruvate + CO2 (R00341, EC 4.1.1.49). Catalysed by phosphoenolpyruvate carboxykinase (ATP): MS6_2453.
Phosphoenolpyruvate => Pyruvate. Nucleoside triphosphate + Pyruvate <=> NDP + Phosphoenolpyruvate (R02320, EC 2.7.1.40). Catalysed by pyruvate kinase: MS6_0337, MS6_1765, MS6_A0754.
Oxaloacetate => Pyruvate. Oxaloacetate + 2 Sodium cation <=> Pyruvate + CO2 + 2 Sodium cation (R12212, EC 7.2.4.2). Catalysed by oxaloacetate decarboxylase (Na+ extruding) subunit alpha: MS6_0375, MS6_0603; oxaloacetate decarboxylase (Na+ extruding) subunit gamma: MS6_0374, MS6_0604; carboxybiotin decarboxylase: MS6_0376, MS6_0602.
(S)-Malate <=> Fumarate. (S)-Malate <=> Fumarate + H2O (R01082, EC 4.2.1.2). Catalysed by fumarate hydratase, class I: MS6_1084; fumarate hydratase, class II: MS6_1356.
Fumarate => Succinate. Quinone + Succinate <=> Hydroquinone + Fumarate (R02164, EC 1.3.5.1). Catalysed by succinate dehydrogenase flavoprotein subunit: MS6_2373; succinate dehydrogenase iron-sulfur subunit: MS6_2374; succinate dehydrogenase subunit C: MS6_2375; succinate dehydrogenase subunit D: MS6_2376.
(S)-Lactate => Pyruvate. (S)-Lactate + 2 Ferricytochrome c <=> Pyruvate + 2 Ferrocytochrome c + 2 H+ (R00196, EC 1.1.2.3). Catalysed by L-lactate dehydrogenase (cytochrome): MS6_A1016.
Acetaldehyde <=> Acetyl-CoA. Acetaldehyde + CoA + NAD+ <=> Acetyl-CoA + NADH + H+ (R00228, EC 1.2.1.10). Catalysed by acetaldehyde dehydrogenase / alcohol dehydrogenase: MS6_1795.
Acetaldehyde <=> Acetate. Acetaldehyde + NADP+ + H2O <=> Acetate + NADPH + H+ (R00711, EC 1.2.1.-). Catalysed by aldehyde dehydrogenase: MS6_0626, MS6_1586.
Ethanol <=> Acetaldehyde. Ethanol + NAD+ <=> Acetaldehyde + NADH + H+ (R00754, EC 1.1.1.1). Catalysed by acetaldehyde dehydrogenase / alcohol dehydrogenase: MS6_1795.
(R)-S-Lactoylglutathione => (R)-Lactate. (R)-S-Lactoylglutathione + H2O <=> Glutathione + (R)-Lactate (R01736, EC 3.1.2.6). Catalysed by hydroxyacylglutathione hydrolase: MS6_1051, MS6_1983.
(R)-S-Lactoylglutathione <=> Methylglyoxal. (R)-S-Lactoylglutathione <=> Glutathione + Methylglyoxal (R02530, EC 4.4.1.5). Catalysed by lactoylglutathione lyase: MS6_0804.

## Compounds on the reference map, across all species
Pyruvate; Acetyl-CoA; Acetate; Oxaloacetate; Succinate; Formate; Thiamin diphosphate; Phosphoenolpyruvate; Malonyl-CoA; Acetaldehyde; Fumarate; (S)-Malate; (S)-Lactate; Acetyl phosphate; (R)-Lactate; Acetoacetyl-CoA; (S)-Lactaldehyde; Ethanol; Methylglyoxal; (R)-Lactaldehyde; (R)-2-Hydroxybutane-1,2,4-tricarboxylate; (R)-2-Ethylmalate; alpha-Isopropylmalate; Acetylenedicarboxylate; (R)-S-Lactoylglutathione; 2-Hydroxyethylenedicarboxylate; 2-(alpha-Hydroxyethyl)thiamine diphosphate; Acetyl adenylate; 2-Propylmalate; Enzyme N6-(lipoyl)lysine; Enzyme N6-(dihydrolipoyl)lysine; [Dihydrolipoyllysine-residue acetyltransferase] S-acetyldihydrolipoyllysine

## Modules complete in this genome
Phosphate acetyltransferase-acetate kinase pathway, acetyl-CoA => acetate (M00579)
CAM (Crassulacean acid metabolism), dark (M00168)
Pyruvate oxidation, pyruvate => acetyl-CoA (M00307)

## Related pathways
Glycolysis / Gluconeogenesis; Citrate cycle (TCA cycle); Fatty acid biosynthesis; Alanine, aspartate and glutamate metabolism; Glycine, serine and threonine metabolism; Valine, leucine and isoleucine biosynthesis; Lysine biosynthesis; Glyoxylate and dicarboxylate metabolism; Propanoate metabolism; Butanoate metabolism; Nicotinate and nicotinamide metabolism
